model (segrelab/GEM-hot1a3): Streptomycin biosynthesis
Organism: an organism or community that the file does not name
6 reactions and 7 genes.
The model file names no subsystems; reactions are grouped by the subsystem or pathway that their identifiers have in BiGG, VMH, KEGG or MetaCyc, so a group may be only a fragment of its pathway.

1. dTTP:alpha-D-glucose-1-phosphate thymidylyltransferase, EC 2.7.7.24
   Glucose-1-phosphate + TTP -> PPi + dTDPglucose  (cytosol)
   Genes: ACZ81_RS17055
   Rhea 15228; KEGG R02328; MetaNetX MNXR140045, MNXR141930

2. dTDPglucose 4,6-hydro-lyase, EC 4.2.1.46
   dTDPglucose -> H2O + dTDP-4-oxo-6-deoxy-D-glucose  (cytosol)
   Genes: ACZ81_RS17040 and ACZ81_RS13705
   Rhea 17224; KEGG R06513; MetaNetX MNXR104761

3. dTDP-4-dehydro-6-deoxy-D-glucose 3,5-epimerase, EC 5.1.3.13
   dTDP-4-oxo-6-deoxy-D-glucose <-> dTDP-4-oxo-L-rhamnose  (cytosol)
   Genes: ACZ81_RS17050
   Rhea 16972; KEGG R06514; MetaNetX MNXR104759

4. dTDP-6-deoxy-L-mannose:NADP+ 4-oxidoreductase, EC 1.1.1.133
   NADP + dTDP-rhamnose <-> NADPH + H+ + dTDP-4-oxo-L-rhamnose  (cytosol)
   Genes: ACZ81_RS17045
   Rhea 21799; KEGG R02777; MetaNetX MNXR141963, MNXR104760

5. 1D-myo-Inositol 3-phosphate phosphohydrolase, EC 3.1.3.25
   H2O + Inositol 3-phosphate -> Phosphate + L-Inositol  (cytosol)
   Genes: ACZ81_RS13565
   Rhea 30742, 30740; KEGG R01187; MetaNetX MNXR101574

6. ATP:D-glucose 6-phosphotransferase, EC 2.7.1.1, 2.7.1.2
   ATP + D-Glucose <-> ADP + H+ + D-glucose-6-phosphate  (cytosol)
   Genes: ACZ81_RS11740
   Rhea 17828; KEGG R00299; MetaNetX MNXR140070, MNXR100612

Genes: ACZ81_RS17050, ACZ81_RS17040, ACZ81_RS13705, ACZ81_RS17055, ACZ81_RS13565, ACZ81_RS11740, ACZ81_RS17045